Pathway: Biosynthesis of unsaturated fatty acids - Streptomyces sp. Go40/10
KEGG pathway stgo01040
Organism: Streptomyces sp. Go40/10 (Prokaryotes > Bacteria > Actinomycetota > Streptomyces)
Genes are placed on KEGG's reference pathway by orthology. The organism may not use every step.
Only part of this genome's gene assignments is listed here.
Class: Metabolism > Lipid metabolism

## Reactions
- (6Z,9Z,12Z,15Z,18Z,21Z)-Tetracosahexaenoyl-CoA => (2E,6Z,9Z,12Z,15Z,18Z,21Z)-Tetracosaheptaenoyl-CoA. (6Z,9Z,12Z,15Z,18Z,21Z)-Tetracosahexaenoyl-CoA + Oxygen <=> (2E,6Z,9Z,12Z,15Z,18Z,21Z)-Tetracosaheptaenoyl-CoA + Hydrogen peroxide (R07934, EC 1.3.3.6). Catalysed by acyl-CoA oxidase: KBP30_00300, KBP30_41305.
- (6Z,9Z,12Z,15Z,18Z)-Tetracosapentaenoyl-CoA => (2E,6Z,9Z,12Z,15Z,18Z)-Tetracosahexaenoyl-CoA. (6Z,9Z,12Z,15Z,18Z)-Tetracosapentaenoyl-CoA + Oxygen <=> (2E,6Z,9Z,12Z,15Z,18Z)-Tetracosahexaenoyl-CoA + Hydrogen peroxide (R07950, EC 1.3.3.6). Catalysed by acyl-CoA oxidase: KBP30_00300, KBP30_41305.
